carve_Btheta (inestm28/BioinformaticsDissertation2022): Transport of unknown mechanism
Organism: an organism or community that the file does not name
8 reactions.
The model file names no subsystems; reactions are grouped by the subsystem or pathway that their identifiers have in BiGG, VMH, KEGG or MetaCyc, so a group may be only a fragment of its pathway.

1. 4 Aminobenzoate mitochondrial transport via diffusion
   4-Aminobenzoate [cytosol] ⇌ 4-Aminobenzoate [extracellular space]

2. Acetamide transport, extracellular
   Acetamide [extracellular space] → Acetamide [cytosol]

3. AM2Et
   2-Aminoethylphosphonate [extracellular space] → 2-Aminoethylphosphonate [cytosol]

4. Release of biotin across the basolatral membrane
   Biotin [cytosol] ⇌ Biotin [extracellular space]

5. DH23t
   2,3-Dihydroxybenzoate [cytosol] + H+ [cytosol] → 2,3-dihydroxybenzoate [extracellular space]

6. HAMt
   Hydroxylamine [extracellular space] → Hydroxylamine [cytosol]

7. IBUTt
   Isobutyric acid [cytosol] → Isobutyric acid [extracellular space]

8. Transport of (R)-Pantothenate
   (R)-Pantothenate [extracellular space] ⇌ (R)-Pantothenate [cytosol]